redball (asaldivar93/haematococcus_lacustris): Reactions with no subsystem (part 1 of 2)
Organism: an organism or community that the file does not name
259 reactions and 198 genes.

- 2 H+ + 2 Superoxide anion ⇌ Hydrogen peroxide + O2 in the cytoplasm. Superoxide dismutase (EC 1.15.1.1), encoded by KAJ9511651.1 or KAJ9505226.1.
- H2O + O2 + Pyridoxamine ⇌ Hydrogen peroxide + Ammonium + Pyridoxal in the cytoplasm. Pyridoxamine:oxygen oxidoreductase (deaminating) (EC 1.4.3.5), encoded by KAJ9534878.1 or KAJ9534868.1.
- H2O + Tetradecanoyl-CoA (n-C14:0CoA) ⇌ CoA + H+ + Tetradecanoate (n-C14:0) in the cytoplasm. Fatty-acid-CoA thioesterase (tetradecanoate) (EC 3.1.2.2, 3.1.2.20, 3.1.2.22), encoded by KAJ9527155.1.
- Dodecanoyl-ACP (n-C12:0ACP) + Glycerol 3-phosphate ⇌ 1-dodecanoyl-sn-glycerol 3-phosphate + Acyl carrier protein in the cytoplasm. Glycerol-3-phosphate acyltransferase (C12:0) (EC 2.3.1.15), encoded by KAJ9519752.1 or KAJ9519611.1.
- 1-dodecanoyl-sn-glycerol 3-phosphate + Dodecanoyl-ACP (n-C12:0ACP) ⇌ Acyl carrier protein + 1,2-didodecanoyl-sn-glycerol 3-phosphate in the cytoplasm. 1-tetradecanoyl-sn-glycerol 3-phosphate O-acyltransferase (n-C12:0) (EC 2.3.1.51), encoded by KAJ9519611.1 or KAJ9519752.1.
- 1-tetradec-7-enoyl-sn-glycerol 3-phosphate + Cis-tetradec-7-enoyl-[acyl-carrier protein] (n-C14:1) ⇌ Acyl carrier protein + 1,2-ditetradec-7-enoyl-sn-glycerol 3-phosphate in the cytoplasm. 1-tetradec-7-enoyl-sn-glycerol 3-phosphate O-acyltransferase (n-C14:1) (EC 2.3.1.51), encoded by KAJ9519611.1 or KAJ9519752.1.
- 1-octadecanoyl-sn-glycerol 3-phosphate + Octadecanoyl-ACP (n-C18:0ACP) ⇌ Acyl carrier protein + 1,2-dioctadecanoyl-sn-glycerol 3-phosphate in the cytoplasm. 1-octadecanoyl-sn-glycerol 3-phosphate O-acyltransferase (n-C18:0) (EC 2.3.1.51), encoded by KAJ9519611.1 or KAJ9519752.1.
- 1-octadec-11-enoyl-sn-glycerol 3-phosphate + Cis-octadec-11-enoyl-[acyl-carrier protein] (n-C18:1) ⇌ Acyl carrier protein + 1,2-dioctadec-11-enoyl-sn-glycerol 3-phosphate in the cytoplasm. 1-octadec-7-enoyl-sn-glycerol 3-phosphate O-acyltransferase (n-C18:1) (EC 2.3.1.51), encoded by KAJ9519611.1 or KAJ9519752.1.
- 1-tetradecanoyl-sn-glycerol 3-phosphate + Myristoyl-ACP (n-C14:0ACP) ⇌ Acyl carrier protein + 1,2-ditetradecanoyl-sn-glycerol 3-phosphate in the cytoplasm. 1-tetradecanoyl-sn-glycerol 3-phosphate O-acyltransferase (n-C14:0) (EC 2.3.1.51), encoded by KAJ9519611.1 or KAJ9519752.1.
- Glycerol 3-phosphate + Myristoyl-ACP (n-C14:0ACP) ⇌ 1-tetradecanoyl-sn-glycerol 3-phosphate + Acyl carrier protein in the cytoplasm. Glycerol-3-phosphate acyltransferase (C14:0) (EC 2.3.1.15), encoded by KAJ9519752.1 or KAJ9519611.1.
- Glycerol 3-phosphate + Tetradecanoyl-CoA (n-C14:0CoA) ⇌ 1-tetradecanoyl-sn-glycerol 3-phosphate + CoA in the cytoplasm. Glycerol-3-phosphate: acyl-coa acyltransferase C14:0 (EC 2.3.1.15), encoded by KAJ9519752.1 or KAJ9519611.1.
- Glycerol 3-phosphate + Cis-hexadec-9-enoyl-[acyl-carrier protein] (n-C16:1) ⇌ 1-hexadec-9-enoyl-sn-glycerol 3-phosphate + Acyl carrier protein in the cytoplasm. Glycerol-3-phosphate acyltransferase (C16:1) (EC 2.3.1.15), encoded by KAJ9519752.1 or KAJ9519611.1.
- 1-hexadec-9-enoyl-sn-glycerol 3-phosphate + Cis-hexadec-9-enoyl-[acyl-carrier protein] (n-C16:1) ⇌ Acyl carrier protein + 1,2-dihexadec-9-enoyl-sn-glycerol 3-phosphate in the cytoplasm. 1-hexadec-7-enoyl-sn-glycerol 3-phosphate O-acyltransferase (n-C16:1) (EC 2.3.1.51), encoded by KAJ9519611.1 or KAJ9519752.1.
- Glycerol 3-phosphate + Cis-tetradec-7-enoyl-[acyl-carrier protein] (n-C14:1) ⇌ 1-tetradec-7-enoyl-sn-glycerol 3-phosphate + Acyl carrier protein in the cytoplasm. Glycerol-3-phosphate acyltransferase (C14:1) (EC 2.3.1.15), encoded by KAJ9519752.1 or KAJ9519611.1.
- 3-oxo-cis-palm-9-eoyl-[acyl-carrier protein] + H+ + NADPH ⇌ (R)-3-hydroxy-cis-palm-9-eoyl-[acyl-carrier protein] + NADP+ in the cytoplasm. 3-oxoacyl-[acyl-carrier-protein] reductase (n-C16:1) (EC 1.1.1.100), encoded by KAJ9507826.1.
- alpha-D-glucose 6 phosphate ⇌ beta-D-glucose 6-phosphate in the cytoplasm. Glucose-6-phosphate isomerase (EC 5.1.3.15, 5.3.1.9), encoded by KAJ9508957.1 or KAJ9510987.1 or KAJ9510409.1.
- Choloyl-CoA(4-) + H2O ⇌ Cholate c + CoA + H+ in the cytoplasm. Palmitoyl Coenzyme A Hydrolase (EC 2.8.3.25, 3.1.2.2, 3.1.2.27), encoded by KAJ9527155.1.
- H2O + C20:4-CoA ⇌ H+ + CoA + Arachidonic acid in the cytoplasm. Palmitoyl Coenzyme A Hydrolase (EC 3.1.2.2, 3.1.2.20, 3.1.2.22), encoded by KAJ9527155.1.
- Glycylpeptide C4H7N2O3R + Tetradecanoyl-CoA (n-C14:0CoA) ⇌ CoA + N Tetradecanoylglycylpeptide C18H32N2O4R in the cytoplasm. Glycylpeptide N tetradecanoyltransferase (EC 2.3.1.97), encoded by KAJ9506300.1.
- 2 Hydrogen peroxide ⇌ 2 H2O + O2 in the cytoplasm. Catalase (EC 1.11.1.21, 1.11.1.6, 1.14.18.1), encoded by KAJ9519330.1.
- H2O + Hexadecenoyl-CoA (n-C16:1CoA) ⇌ CoA + H+ + Hexadecenoate (16:1(9Z)) in the cytoplasm. Fatty-acid-CoA thioesterase (hexadecenoate) (EC 3.1.2.-, 3.1.2.2, 3.1.2.20), encoded by KAJ9527155.1.
- H2O + Cervonyl coenzyme A ⇌ H+ + CoA + Cervonic acid, C22:6 n-3 in the cytoplasm. Palmitoyl Coenzyme A Hydrolase (EC 3.1.2.2), encoded by KAJ9527155.1.
- ascb-L + Hydrogen peroxide + H+ ⇌ Dehydroascorbate + 2 H2O in the cytoplasm. Ascorbate peroxidase (EC 1.11.1.11, 1.11.1.7), encoded by KAJ9522651.1.
- NAD+ + CoA + Propanal ⇌ Propanoyl-CoA + H+ + NADH in the cytoplasm. Methylmalonate-semialdehyde dehydrogenase (propanol) (EC 1.2.1.-, 1.2.1.10, 1.2.1.57, 1.2.1.87), encoded by KAJ9514572.1 or KAJ9514832.1.
- H2O + Propanoyl-CoA ⇌ H+ + CoA + Propionate (n-C3:0) in the cytoplasm. Palmitoyl Coenzyme A Hydrolase (EC 2.3.1.226, 2.3.1.30, 2.3.3.13, 3.1.2.17, 3.1.2.18, 3.1.2.2, 3.1.2.20, 3.1.2.23), encoded by KAJ9527155.1.
- H2O + NADP+ + Propanal ⇌ 2 H+ + NADPH + Propionate (n-C3:0) in the cytoplasm. Aldehyde dehydrogenase (propanal, NADP) (EC 1.1.1.1, 1.2.1.19, 1.2.1.26, 1.2.1.3, 1.2.1.4, 1.2.1.5, 1.5.1.6), encoded by KAJ9514832.1 or KAJ9514572.1.
- H2O + NAD+ + Propanal ⇌ 2 H+ + NADH + Propionate (n-C3:0) in the cytoplasm. Aldehyde dehydrogenase  propanal  NAD (EC 1.2.1.19, 1.2.1.22, 1.2.1.24, 1.2.1.26, 1.2.1.3, 1.2.1.31, 1.2.1.36, 1.2.1.4, 1.2.1.48, 1.2.1.5, 1.2.1.88), encoded by KAJ9514832.1 or KAJ9514572.1.
- 2-Oxobutanoate + CoA ⇌ Formate + Propanoyl-CoA in the cytoplasm. 2-Oxobutanoate formate lyase (EC 2.3.1.-, 2.3.1.54), encoded by KAJ9523736.1 or KAJ9523350.1.
- H+ + 2 NADPH + O2 + Octadecanal ⇌ Formate + H2O + Heptadecane + 2 NADP+ in the cytoplasm. Aldehyde decarbonylase- C17 forming (EC 4.1.99.5), encoded by KAJ9520637.1 or KAJ9520411.1 or KAJ9520676.1.
- ATP + Formate + 5,6,7,8-Tetrahydrofolate ⇌ 10-Formyltetrahydrofolate + ADP + Phosphate in the cytoplasm. Formate-tetrahydrofolate ligase (EC 6.3.4.3), encoded by KAJ9505576.1.
- H2O + 5,10-Methenyltetrahydrofolate ⇌ 10-Formyltetrahydrofolate + H+ in the cytoplasm. Methenyltetrahydrofolate cyclohydrolase (EC 1.5.1.15, 3.5.4.9), encoded by KAJ9505576.1.
- CoA + Pyruvate ⇌ Acetyl-CoA + Formate in the cytoplasm. Pyruvate formate lyase (EC 2.3.1.54), encoded by KAJ9523736.1 or KAJ9523350.1.
- ATP + Citrate + CoA ⇌ Acetyl-CoA + ADP + Oxaloacetate + Phosphate in the cytoplasm. ATP-Citrate lyase (EC 2.3.3.8, 4.1.3.6), encoded by KAJ9506198.1.
- Acetyl-CoA + D-Glucosamine 1-phosphate ⇌ N-Acetyl-D-glucosamine 1-phosphate + CoA + H+ in the cytoplasm. Glucosamine-1-phosphate N-acetyltransferase (EC 2.3.1.157, 2.3.1.4), encoded by KAJ9523892.1.
- Acetyl-CoA + D-Glucosamine 6-phosphate ⇌ N-Acetyl-D-glucosamine 6-phosphate + CoA + H+ in the cytoplasm. N acetylglucosamine 6 phosphate synthase (EC 2.3.1.4), encoded by KAJ9523892.1.
- H+ + CoA + Acetate ⇌ H2O + Acetyl-CoA in the cytoplasm. Acetyl-CoA hydrolase (EC 2.3.1.226, 2.3.1.31, 2.3.3.10, 2.3.3.13, 3.1.2.1, 3.1.2.17, 3.1.2.2, 3.1.2.20, 3.1.2.23), encoded by KAJ9527155.1.
- D-tartrate ⇌ H2O + Oxaloacetate in the cytoplasm. D(-)-tartrate dehydratase (EC 4.2.1.81), encoded by KAJ9506318.1.
- Formaldehyde + H2O + NAD+ ⇌ Formate + 2 H+ + NADH in the cytoplasm. Aldehyde dehydrogenase  formaldehyde  NAD (EC 1.2.1.19, 1.2.1.3, 1.2.1.46, 1.2.1.5), encoded by KAJ9514832.1 or KAJ9514572.1.
- Formamide + H2O ⇌ Formate + H+ + Ammonium in the cytoplasm. Formamidase (EC 3.5.1.49), encoded by KAJ9527718.1 or KAJ9528390.1 or KAJ9528026.1.
- CDP-1,2-dihexadecanoylglycerol + Glycerol 3-phosphate ⇌ CMP + H+ + Phosphatidylglycerophosphate (dihexadecanoyl, n-C16:0) in the cytoplasm. Phosphatidylglycerol synthase (n-C16:0) (EC 2.7.8.5), encoded by KAJ9510785.1 or KAJ9530260.1 or KAJ9529497.1.
- H2O + NAD+ + D-Glyceraldehyde ⇌ 2 H+ + NADH + (R)-Glycerate in the cytoplasm. D-Glyceraldehyde dehydrogenase (EC 1.2.1.3), encoded by KAJ9514832.1 or KAJ9514572.1.
- H2O + 3-Ureidoisobutyrate + 2 H+ ⇌ CO2 + D-3-Amino-isobutanoate + Ammonium in the cytoplasm. Beta-ureidopropionase (D-3-amino-isobutanoate forming) (EC 3.5.1.6), encoded by KAJ9524802.1.
- Arachidyl coenzyme A + H2O ⇌ Arachidic acid + CoA + H+ in the cytoplasm. Palmitoyl Coenzyme A Hydrolase (EC 3.1.2.2), encoded by KAJ9527155.1.
- Maltose C12H22O11 + Phosphate ⇌ H2O + Maltose 6'-phosphate in the cytoplasm. MNXR86162 (EC 1.11.1.13, 1.16.3.-, 2.4.1.25, 2.4.1.63, 2.4.1.8, 3.1.3.90, 3.2.1.20, 4.2.1.131), encoded by KAJ9509665.1 or KAJ9519206.1 or KAJ9509455.1.
- H2O + Imidazole 4 acetaldehyde C5H7N2O + NAD+ ⇌ 2 H+ + Imidazole 4 acetate C5H6N2O2 + NADH in the cytoplasm. Aldehyde dehydrogenase  NAD (EC 1.2.1.3), encoded by KAJ9514832.1 or KAJ9514572.1.
- H2O + Trans-Octadec-2-enoyl-CoA ⇌ (S)-3-Hydroxyoctadecanoyl-CoA in the mitochondrion. Enoyl-CoA hydratase (18:1)(2E) (EC 4.2.1.134, 4.2.1.17), encoded by KAJ9533470.1.
- H2O + trans-Hexadec-2-enoyl-CoA ⇌ 3-hydroxyhexadecanoylcoa in the mitochondrion. (S)-3-Hydroxyhexadecanoyl-CoA hydro-lyase Fatty acid elongation in mitochondria / Fatty acid metabolism EC:4.2.1.17, encoded by KAJ9533470.1.
- ADP + Reduced thioredoxin ⇌ dADP + H2O + Oxidized thioredoxin in the cytoplasm. Ribonucleoside-diphosphate reductase (ADP) (EC 1.17.4.1), encoded by KAJ9523829.1.
- dATP + GMP ⇌ dADP + GDP in the cytoplasm. Guanylate kinase  GMPdATP (EC 2.7.4.8), encoded by KAJ9530938.1.
- H2O + dATP ⇌ H+ + Phosphate + dADP in the cytoplasm. NTP2 (EC 3.6.1.15, 3.6.4.13), encoded by KAJ9518720.1 or KAJ9518882.1 or KAJ9533702.1 or KAJ9525029.1 or KAJ9517294.1 or KAJ9531798.1 or KAJ9524906.1 or KAJ9533196.1 or KAJ9515342.1 or KAJ9513259.1 or KAJ9506695.1 or KAJ9507222.1 or KAJ9509513.1 or KAJ9515347.1 or KAJ9528501.1 or KAJ9529412.1 or KAJ9514983.1 or KAJ9519464.1 or KAJ9529715.1 or KAJ9517335.1 or KAJ9507993.1 or KAJ9508637.1 or KAJ9531203.1 or KAJ9528121.1 or KAJ9519914.1 or KAJ9527806.1 or KAJ9519096.1 or KAJ9520152.1 or KAJ9525216.1 or KAJ9529034.1 or KAJ9505799.1 or KAJ9529063.1 or KAJ9507659.1 or KAJ9526153.1 or KAJ9527296.1 or KAJ9516334.1 or KAJ9529040.1 or KAJ9517718.1 or KAJ9510094.1 or KAJ9526514.1 or KAJ9529743.1.
- CDP + Reduced thioredoxin ⇌ dCDP + H2O + Oxidized thioredoxin in the cytoplasm. Ribonucleoside-diphosphate reductase (CDP) (EC 1.17.4.1), encoded by KAJ9523829.1.
- ATP + dCDP ⇌ ADP + dCTP in the cytoplasm. Nucleoside-diphosphate kinase (ATP:dCDP) (EC 2.7.4.6), encoded by KAJ9517839.1.
- ATP + dCMP ⇌ ADP + dCDP in the cytoplasm. Cytidylate kinase (dCMP) (EC 2.7.4.13, 2.7.4.14, 2.7.4.25), encoded by KAJ9505840.1.
- H2O + dCDP ⇌ dCMP + Phosphate + H+ in the cytoplasm. Nucleoside-diphosphatase (dCDP) (EC 3.6.1.12, 3.6.1.55, 3.6.1.6), encoded by KAJ9527452.1.
- dCMP + H2O ⇌ Deoxycytidine + Phosphate in the cytoplasm. 5'-nucleotidase (dCMP) (EC 3.1.3.-, 3.1.3.2, 3.1.3.5, 3.1.3.89), encoded by KAJ9505939.1 or KAJ9515076.1.
- GDP + Reduced thioredoxin ⇌ dGDP + H2O + Oxidized thioredoxin in the cytoplasm. Ribonucleoside-diphosphate reductase (GDP) (EC 1.17.4.1), encoded by KAJ9523829.1.
- ATP + dGMP ⇌ ADP + dGDP in the cytoplasm. Deoxyguanylate kinase (dGMP:ATP) (EC 2.7.4.12, 2.7.4.13, 2.7.4.8), encoded by KAJ9530938.1.
- dGDP + H2O ⇌ dGMP + H+ + Phosphate in the cytoplasm. Nucleoside diphosphatase  dGDP (EC 3.1.3.5, 3.6.1.55, 3.6.1.6), encoded by KAJ9527452.1.
- dGTP + H2O ⇌ dGMP + H+ + Diphosphate in the cytoplasm. Nucleoside triphosphate pyrophosphorylase (dgtp) (EC 3.6.1.-, 3.6.1.19, 3.6.1.23, 3.6.1.55, 3.6.1.56, 3.6.1.8, 3.6.1.9), encoded by KAJ9527452.1.
- dGMP + H2O ⇌ Deoxyguanosine + Phosphate in the cytoplasm. 5'-nucleotidase (dGMP) (EC 3.1.3.2, 3.1.3.31, 3.1.3.5, 3.1.3.89), encoded by KAJ9505939.1 or KAJ9515076.1.
- Reduced thioredoxin + UDP ⇌ dUDP + H2O + Oxidized thioredoxin in the cytoplasm. Ribonucleoside-diphosphate reductase (UDP) (EC 1.17.4.1), encoded by KAJ9523829.1.
- ATP + dUDP ⇌ ADP + dUTP in the cytoplasm. Nucleoside-diphosphate kinase (ATP:dUDP) (EC 2.7.4.6), encoded by KAJ9517839.1.
- dUTP + H2O ⇌ dUMP + H+ + Diphosphate in the cytoplasm. DUTP diphosphatase (EC 3.6.1.-, 3.6.1.19, 3.6.1.23, 3.6.1.8, 3.6.1.9), encoded by KAJ9527452.1.
- 5-Oxoproline + ATP + 2 H2O ⇌ ADP + Phosphate + H+ + L-Glutamate in the cytoplasm. 5-Oxoproline amidohydrolase (ATP-hydrolysing) (ir) (EC 3.5.2.9), encoded by KAJ9523185.1 or KAJ9522170.1.
- L-Glutamate + 2-Oxo-3-hydroxy-4-phosphobutanoate ⇌ 2-Oxoglutarate + O-Phospho-4-hydroxy-L-threonine in the cytoplasm. O-Phospho-4-hydroxy-L-threonine:2-oxoglutarate aminotransferase (EC 2.6.1.52), encoded by KAJ9514070.1 or KAJ9513787.1 or KAJ9513922.1.
- 4-Methylthio-2-oxobutanoate + L-Glutamate ⇌ 2-Oxoglutarate + H+ + L-Methionine in the cytoplasm. Methionine transaminase (EC 2.6.1.5, 2.6.1.57, 2.6.1.88), encoded by KAJ9522315.1 or KAJ9506883.1 or KAJ9522024.1 or KAJ9523208.1.
- 2 5 Dioxopentanoate C5H5O4 + H2O + NADP+ ⇌ 2-Oxoglutarate + 2 H+ + NADPH in the cytoplasm. Ketoglutarate semialdehyde dehydrogenase (EC 1.2.1.26, 1.2.1.3), encoded by KAJ9514832.1 or KAJ9514572.1.
- 2-Oxoglutarate + L-Tryptophan ⇌ L-Glutamate + Indolepyruvate in the cytoplasm. Tryptophan transaminase (EC 2.6.1.1, 2.6.1.27, 2.6.1.42, 2.6.1.5, 2.6.1.57, 2.6.1.9), encoded by KAJ9523208.1 or KAJ9522024.1 or KAJ9506883.1 or KAJ9522315.1.
- L-Glutamyl-tRNA(Gln) + H2O + L-Glutamine + ATP ⇌ L-Glutamate + Phosphate + H+ + L-Glutaminyl-tRNA(Gln) + ADP in the cytoplasm. Glutamyl-tRNA(Gln) amidotransferase (EC 6.3.5.7), encoded by KAJ9528454.1.
- D-glyceraldehyde 3-phosphate + L-Glutamine + D-Ribulose 5-phosphate ⇌ L-Glutamate + 3 H2O + 2 H+ + Phosphate + Pyridoxal phosphate in the cytoplasm. Pyridoxal-5-phosphate synthase (EC 4.3.3.6), encoded by KAJ9524977.1 or KAJ9526110.1 or KAJ9525017.1.
- 1-Pyrroline-5-carboxylate + 2 H2O + NAD+ ⇌ L-Glutamate + H+ + NADH in the cytoplasm. 1-pyrroline-5-carboxylate dehydrogenase (EC 1.2.1.3, 1.2.1.88, 1.5.1.12), encoded by KAJ9514832.1 or KAJ9514572.1.
- 2-Oxoglutarate + L-Alanine ⇌ L-Glutamate + Pyruvate in the cytoplasm. L-alanine transaminase (EC 2.6.1.1, 2.6.1.2, 2.6.1.5), encoded by KAJ9522315.1 or KAJ9506883.1 or KAJ9522024.1 or KAJ9523208.1.
- L-Alanine + Glyoxylate ⇌ Glycine + Pyruvate in the cytoplasm. Alanine glyoxylate aminotransferase  irreversible (EC 2.6.1.44, 2.6.1.45, 2.6.1.7), encoded by KAJ9515022.1.
- Glycylproline + H2O ⇌ Glycine + L-Proline in the cytoplasm. Hydrolysis of Prolylglycine in the small intestine for cellular uptake (EC 3.4.13.18, 3.4.13.9), encoded by KAJ9534222.1.
- Cys Gly + H2O ⇌ L-Cysteine + Glycine in the cytoplasm. Alanyl aminopeptidase (cys-gly) (EC 3.4.11.1, 3.4.11.2, 3.4.11.23, 3.4.13.-, 3.4.13.18), encoded by KAJ9514038.1 or KAJ9513738.1.
- 2 L-Cysteine + NADP+ ⇌ L Cystine + H+ + NADPH in the cytoplasm. NADPH:CoA-glutathione oxidoreductase EC:1.8.1.9 (EC 1.8.1.10), encoded by KAJ9523495.1.
- Glycylphenylalanine + H2O ⇌ Glycine + L-Phenylalanine in the cytoplasm. Hydrolysis of glycylphenylalanine (EC 3.4.11.2), encoded by KAJ9514038.1 or KAJ9513738.1.
- Glycylleucine + H2O ⇌ Glycine + L-Leucine in the cytoplasm. Hydrolysis of Glycylleucine in the small intestine for cellular uptake (EC 3.4.11.1, 3.4.11.2), encoded by KAJ9514038.1 or KAJ9513738.1.
- H2O + Leucyl-Proline ⇌ L-Leucine + L-Proline in the cytoplasm. Metabolism (Formation/Degradation) of LeuPro (EC 3.4.13.9), encoded by KAJ9534222.1.
- H+ + L-Phenylalanine ⇌ Phenethylamine + CO2 in the cytoplasm. L-Phenylalanine carboxy-lyase (EC 4.1.1.28, 4.1.1.53), encoded by KAJ9531432.1 or KAJ9531283.1.
- L-Phenylalanine + O2 + Tetrahydrobiopterin ⇌ 6,7-Dihydrobiopterin + H2O + L-Tyrosine in the cytoplasm. L-Phenylalanine,tetrahydrobiopterin:oxygen oxidoreductase (4-hydroxylating) Phenylalanine, tyrosine and tryptophan biosynthesis EC:1.14.16.1 (EC 1.14.16.4), encoded by KAJ9530868.1.
- 2-Keto-4-methylthiobutyric acid + L-Tyrosine ⇌ 3-(4-Hydroxyphenyl)pyruvate + L-Methionine in the cytoplasm. 2-keto-4-methylthiobutyrate transamination (EC 2.6.1.5), encoded by KAJ9522315.1 or KAJ9506883.1 or KAJ9522024.1 or KAJ9523208.1.
- 2-Keto-4-methylthiobutyric acid + L-Tryptophan ⇌ Indolepyruvate + L-Methionine in the cytoplasm. 2-keto-4-methylthiobutyrate transamination (EC 2.6.1.-, 2.6.1.27), encoded by KAJ9523208.1 or KAJ9522024.1 or KAJ9506883.1 or KAJ9522315.1.
- S-Adenosyl-L-methionine + Dethiobiotin + Sulfur ⇌ Biotin + 5'-Deoxyadenosine + H+ + L-Methionine in the cytoplasm. Biotin synthase (EC 2.8.1.6), encoded by KAJ9519890.1.
- Dethiobiotin + Sulfur ⇌ Biotin + 2 H+ in the cytoplasm. Biotin synthase (EC 2.8.1.6), encoded by KAJ9519890.1.
- Dethiobiotin + 2 Sulfur ⇌ Biotin + Hydrogen sulfide in the cytoplasm. Biotin synthase (EC 2.8.1.6), encoded by KAJ9519890.1.
- 2 S-Adenosyl-L-methionine + Dethiobiotin + Sulfur ⇌ Biotin + 2 5'-Deoxyadenosine + 2 L-Methionine in the cytoplasm. DTBTST (EC 2.8.1.6), encoded by KAJ9519890.1.
- Pyruvate + L-Methionine ⇌ L-Alanine + 4-Methyl-Thio-Oxo-Butyrate in the cytoplasm. Methionine Transaminase (EC 2.6.1.88), encoded by KAJ9522024.1 or KAJ9523208.1 or KAJ9506883.1 or KAJ9522315.1.
- L-Tyrosine + H+ ⇌ CO2 + Tyramine in the cytoplasm. L-Tyrosine carboxy-lyase (EC 4.1.1.25, 4.1.1.28), encoded by KAJ9531283.1 or KAJ9531432.1 or KAJ9531144.1.
- H2O + Methylglyoxal + NAD+ ⇌ 2 H+ + NADH + Pyruvate in the cytoplasm. PANO (EC 1.2.1.19, 1.2.1.22, 1.2.1.23, 1.2.1.3), encoded by KAJ9514832.1 or KAJ9514572.1.
- Methylisocitrate ⇌ Pyruvate + Succinate in the cytoplasm. Methylisocitrate lyase (EC 4.1.3.1, 4.1.3.30), encoded by KAJ9506447.1.
- H2O + Octanoyl-CoA (n-C8:0CoA) ⇌ CoA + H+ + Octanoate (n-C8:0) in the cytoplasm. Fatty-acid-CoA thioesterase (octanoate) (EC 3.1.2.2, 3.1.2.20, 3.1.2.23), encoded by KAJ9527155.1.
- H2O + NAD+ + Octanal ⇌ 2 H+ + NADH + Octanoate (n-C8:0) in the cytoplasm. Aldehyde dehydrogenase  octanal  NAD (EC 1.2.1.3, 1.2.1.48, 1.2.1.5), encoded by KAJ9514832.1 or KAJ9514572.1.
- 2 H2O + D-glucurono-6,3-lactone + NAD+ ⇌ NADH + 3 H+ + D-Glucarate in the cytoplasm. D-Glucuronolactone:NAD+ oxidoreductase (EC 1.2.1.3), encoded by KAJ9514832.1 or KAJ9514572.1.
- D Glucurone C6H8O6 + 2 H2O + NAD+ ⇌ D-Glucarate + 3 H+ + NADH in the cytoplasm. Aldehyde dehydrogenase  D Glucuronolactone  NADH (EC 1.2.1.3), encoded by KAJ9514832.1 or KAJ9514572.1.
- Maltose C12H22O11 + Maltotriose C18H32O16 ⇌ D-Glucose + Maltotetraose in the cytoplasm. Amylomaltase (maltotriose) (EC 2.4.1.25, 2.4.1.8, 3.2.1.20, 4.2.1.131), encoded by KAJ9509665.1 or KAJ9519206.1 or KAJ9509455.1.
- Maltose C12H22O11 + Maltohexaose ⇌ D-Glucose + Maltoheptaose in the cytoplasm. Amylomaltase (maltohexaose) (EC 2.4.1.25), encoded by KAJ9509665.1 or KAJ9519206.1 or KAJ9509455.1.
- Maltose C12H22O11 + Maltopentaose ⇌ D-Glucose + Maltohexaose in the cytoplasm. Amylomaltase (maltopentaose) (EC 2.4.1.25, 2.4.1.8, 3.2.1.20, 4.2.1.131), encoded by KAJ9509665.1 or KAJ9519206.1 or KAJ9509455.1.
- Maltose C12H22O11 + Maltotetraose ⇌ D-Glucose + Maltopentaose in the cytoplasm. Amylomaltase (maltotetraose) (EC 2.4.1.25, 2.4.1.8, 3.2.1.20, 4.2.1.131), encoded by KAJ9509665.1 or KAJ9519206.1 or KAJ9509455.1.
- D-Mannitol + NAD+ ⇌ H+ + D-Mannose + NADH in the cytoplasm. Mannitol dehydrogenase (EC 1.1.1.21, 1.1.1.255), encoded by KAJ9508685.1 or KAJ9509424.1.
- 4 hydroxybenoyl CoA C28H36N7O18P3S + H2O ⇌ 4-Hydroxybenzoate + CoA + H+ in the mitochondrion. 4 hydroxybenzoate formation (EC 3.1.2.2, 3.1.2.23), encoded by KAJ9527155.1.
- 3 Methylbutanal + H+ + NADH ⇌ Isoamyl alcohol + NAD+ in the cytoplasm. Aldehyde dehydrogenase  isoamyl alcohol  NAD (EC 1.1.1.1, 1.1.1.2, 1.1.1.265), encoded by KAJ9514832.1 or KAJ9514572.1.
- Methanol + Hydrogen peroxide ⇌ 2 H2O + Formaldehyde in the cytoplasm. Peroxidase (multiple substrates) (EC 1.11.1.21, 1.11.1.6, 1.11.1.7), encoded by KAJ9519330.1.
- Methanol + NAD+ ⇌ Formaldehyde + H+ + NADH in the cytoplasm. Alcohol dehydrogenase (methanol) (EC 1.1.1.1, 1.1.1.244), encoded by KAJ9514832.1 or KAJ9514572.1.
- D-glyceraldehyde 3-phosphate + Sedoheptulose 7-phosphate ⇌ D-Erythrose 4-phosphate + D-Fructose 6-phosphate in the cytoplasm. Transaldolase (EC 2.2.1.2), encoded by KAJ9530383.1.
- Hydrogen peroxide + Ethanol ⇌ Acetaldehyde + 2 H2O in the glyoxysome. Catalase A, peroxisomal (ethanol) (EC 1.11.1.6), encoded by KAJ9519173.1 or KAJ9519082.1 or KAJ9519330.1.
- ATP + CMP ⇌ ADP + CDP in the cytoplasm. Cytidylate kinase (CMP) (EC 2.7.4.14, 2.7.4.25), encoded by KAJ9505840.1.
- ATP + CDP ⇌ ADP + CTP in the cytoplasm. Nucleoside-diphosphate kinase (ATP:CDP) (EC 2.7.4.6), encoded by KAJ9517839.1.
- CTP + H2O ⇌ CMP + H+ + Diphosphate in the cytoplasm. Nucleoside triphosphate pyrophosphorylase (ctp) (EC 3.6.1.-, 3.6.1.65, 3.6.1.8, 3.6.1.9), encoded by KAJ9527452.1.
- H2O + Indole 3 acetamide ⇌ Indole 3 acetate + Ammonium in the cytoplasm. Amidase (EC 3.5.1.-, 3.5.1.4), encoded by KAJ9528026.1 or KAJ9527718.1 or KAJ9528390.1.
- NAD+ + H2O + Indole 3 acetaldehyde ⇌ 2 H+ + NADH + Indole 3 acetate in the cytoplasm. Aldehyde dehydrogenase (indole-3-acetaldehyde, NAD) (EC 1.2.1.3, 1.2.1.5), encoded by KAJ9514832.1 or KAJ9514572.1.
- GTP + H2O ⇌ GMP + H+ + Diphosphate in the cytoplasm. Nucleoside triphosphate pyrophosphorylase (gtp) (EC 3.5.4.25, 3.6.1.-, 3.6.1.19, 3.6.1.55, 3.6.1.8, 3.6.1.9), encoded by KAJ9527452.1.
- GDP + H2O ⇌ GMP + H+ + Phosphate in the cytoplasm. Nucleoside diphosphatase  GDP (EC 3.1.3.2, 3.6.1.42, 3.6.1.5, 3.6.1.55, 3.6.1.6), encoded by KAJ9527452.1.
- ATP + GMP ⇌ ADP + GDP in the cytoplasm. Guanylate kinase (GMP:ATP) (EC 2.7.4.8), encoded by KAJ9530938.1.
- 5,10-Methylenetetrahydrofolate + NAD+ ⇌ H+ + NADH + 5,10-Methenyltetrahydrofolate in the cytoplasm. MTHFD2 (EC 1.5.1.15, 1.5.1.5), encoded by KAJ9505576.1.
- 5,10-Methylenetetrahydrofolate + NADP+ ⇌ 5,10-Methenyltetrahydrofolate + NADPH in the cytoplasm. Methylenetetrahydrofolate dehydrogenase (NADP) (EC 1.5.1.15, 1.5.1.5), encoded by KAJ9505576.1.
- 5-Formyltetrahydrofolate + H+ ⇌ H2O + 5,10-Methenyltetrahydrofolate in the cytoplasm. Aminomethyltransferase (EC 2.1.2.10, 3.5.4.9), encoded by KAJ9505576.1.
- dAMP + H2O ⇌ Deoxyadenosine + Phosphate in the cytoplasm. 5'-nucleotidase (dAMP) (EC 3.1.3.2, 3.1.3.31, 3.1.3.5, 3.1.3.89), encoded by KAJ9505939.1 or KAJ9515076.1.
- Hypoxanthine + 5-Phospho-alpha-D-ribose 1-diphosphate ⇌ IMP + Diphosphate in the cytoplasm. Hypoxanthine phosphoribosyltransferase (Hypoxanthine) (EC 2.4.2.8), encoded by KAJ9514077.1 or KAJ9514927.1 or KAJ9514627.1.
- H2O + ITP ⇌ H+ + IMP + Diphosphate in the cytoplasm. Nucleoside triphosphate pyrophosphorylase (itp) (EC 3.6.1.-, 3.6.1.19, 3.6.1.66, 3.6.1.8, 3.6.1.9), encoded by KAJ9518799.1 or KAJ9518499.1 or KAJ9527452.1.
- H2O + 5-Hydroxyindoleacetaldehyde + NAD+ ⇌ 5-Hydroxyindoleacetate + NADH + 2 H+ in the cytoplasm. 5-Hydroxyindoleacetaldehyde:NAD+ oxidoreductase (EC 1.2.1.3), encoded by KAJ9514832.1 or KAJ9514572.1.
- H+ + NADH + Phenylacetaldehyde ⇌ 2 phenylethanol + NAD+ in the cytoplasm. Aldehyde dehydrogenase  2 phenylethanol  NAD (EC 1.1.1.1, 1.1.1.90), encoded by KAJ9514832.1 or KAJ9514572.1.
- Decanoyl-CoA (n-C10:0CoA) + H2O ⇌ CoA + Decanoate (n-C10:0) + H+ in the cytoplasm. Fatty-acid-CoA thioesterase (decanoate) (EC 3.1.2.2, 3.1.2.20), encoded by KAJ9527155.1.
- Decanal + H2O + NAD+ ⇌ Decanoate (n-C10:0) + 2 H+ + NADH in the cytoplasm. Aldehyde dehydrogenase  decanal  NAD (EC 1.2.1.3, 1.2.1.48, 1.2.1.5), encoded by KAJ9514832.1 or KAJ9514572.1.
- AMP + H2O ⇌ Adenine + alpha-D-Ribose 5-phosphate in the cytoplasm. AMP nucleosidase (EC 3.2.2.4), encoded by KAJ9534504.1.
- Adenine + 5-Phospho-alpha-D-ribose 1-diphosphate ⇌ AMP + Diphosphate in the cytoplasm. Adenine phosphoribosyltransferase (EC 2.4.2.7, 2.4.2.8), encoded by KAJ9514925.1 or KAJ9514630.1 or KAJ9514077.1 or KAJ9514927.1 or KAJ9514627.1.
- ADPribose + H2O ⇌ AMP + 2 H+ + alpha-D-Ribose 5-phosphate in the cytoplasm. ADPribose diphosphatase (EC 3.6.1.-, 3.6.1.13, 3.6.1.21, 3.6.1.53), encoded by KAJ9510555.1 or KAJ9507629.1.
- H2O + NAD+ ⇌ AMP + 2 H+ + NMN in the cytoplasm. NAD diphosphatase (EC 3.6.1.22, 3.6.1.9), encoded by KAJ9507629.1 or KAJ9527452.1.
- GDP-4-dehydro-6-deoxy-D-mannose ⇌ GDP-4-oxo-L-fucose in the cytoplasm. GDP-4-dehydro-6-deoxy-D-mannose epimerase (EC 1.1.1.271, 5.-.-.-), encoded by KAJ9530670.1 or KAJ9530843.1.
- GDP-4-oxo-L-fucose + H+ + NADPH ⇌ GDP-L-fucose + NADP+ in the cytoplasm. GDP-4-oxo-L-fucose reductase (EC 1.-.-.-, 1.1.1.271), encoded by KAJ9530670.1 or KAJ9530843.1.
- GDP-4-dehydro-6-deoxy-D-mannose + H+ + NADH ⇌ GDP-L-fucose + NAD+ in the cytoplasm. GDP-L-fucose:NADP+ 4-oxidoreductase (3,5-epimerizing) Fructose and mannose metabolism EC:1.1.1.271, encoded by KAJ9530670.1 or KAJ9530843.1.
- NADPH + H+ + GDP-4-dehydro-6-deoxy-D-mannose ⇌ NADP+ + GDP-L-fucose in the cytoplasm. GDP-L-fucose synthase (EC 1.1.1.271), encoded by KAJ9530670.1 or KAJ9530843.1.
- ATP + Dephospho-CoA ⇌ ADP + CoA + H+ in the cytoplasm. Dephospho-CoA kinase (EC 2.7.1.24), encoded by KAJ9522172.1.
- H+ + 3,4-Dihydroxy-L-phenylalanine ⇌ CO2 + Dopamine in the cytoplasm. 3-Hydroxy-L-tyrosine carboxy-lyase (EC 4.1.1.22, 4.1.1.25, 4.1.1.28), encoded by KAJ9531283.1 or KAJ9531432.1 or KAJ9531144.1.
- Glycolaldehyde + H2O + NAD+ ⇌ Glycolate + 2 H+ + NADH in the cytoplasm. Glycolaldehyde dehydrogenase (EC 1.2.1.19, 1.2.1.21, 1.2.1.3, 1.2.1.4, 1.2.1.5, 1.2.1.69), encoded by KAJ9514832.1 or KAJ9514572.1.